Fatty acid synthesis in Streptococcus agalactiae BSU96
Subsystem of AGORA2 Streptococcus agalactiae BSU96, a genome-scale metabolic model of Streptococcus agalactiae BSU96, version 2.01. It holds 120 reactions and 9 genes.

reaction | equation | compartment | EC | gene rule | PMID
3OAS10M11: 10-methyl-undecanoyl-ACPmalonyl-[acyl-carrier-protein] C-acyltransferase (decarboxylating) | 10-methyl-undecanoyl-ACP + H+ + Malonyl-[acyl-carrier protein] => 12-methyl-3-oxo-tridecanoyl-ACP + acyl carrier protein + CO2 | cytosol | 2.3.1.41 | (SAG0105_RS115475 or SAG0105_RS115935) and SAG0105_RS115910 | -
3OAR12M13: 12-methyl-3-oxo-tridecanoyl-ACPNADP+ oxidoreductase | 12-methyl-3-oxo-tridecanoyl-ACP + H+ + NADPH <=> 12-methyl-3-hydroxy-tridecanoyl-ACP + NADP+ | cytosol | 1.1.1.100 | SAG0105_RS115930 or SAG0105_RS115510 | -
3OAS12M13: 12-methyl-tridecanoyl-ACPmalonyl-[acyl-carrier-protein] C-acyltransferase (decarboxylating) | 12-methyl-tridecanoyl-ACP + H+ + Malonyl-[acyl-carrier protein] => 14-methyl-3-oxo-pentadecanoyl-ACP + acyl carrier protein + CO2 | cytosol | 2.3.1.41 | SAG0105_RS115910 and (SAG0105_RS115475 or SAG0105_RS115935) | -
3OAR14M15: 14-methyl-3-oxo-pentadecanoyl-ACPNADP+ oxidoreductase | 14-methyl-3-oxo-pentadecanoyl-ACP + H+ + NADPH <=> 14-methyl-3-hydroxy-pentadecanoyl-ACP + NADP+ | cytosol | 1.1.1.100 | SAG0105_RS115510 or SAG0105_RS115930 | -
3OAS2M3: 2-methylpropionyl-ACPmalonyl-[acyl-carrier-protein] C-acyltransferase (decarboxylating) | 2-methylpropionyl-ACP,isobutyryl-ACP + H+ + Malonyl-[acyl-carrier protein] => 4-methyl-3-oxo-pentanoyl-ACP + acyl carrier protein + CO2 | cytosol | 2.3.1.41 | (SAG0105_RS115475 or SAG0105_RS115935) and SAG0105_RS115910 | -
3OAR4M5: 4-methyl-3-oxo-pentanoyl-ACPNADP+ oxidoreductase | 4-methyl-3-oxo-pentanoyl-ACP + H+ + NADPH <=> 4-methyl-3-hydroxy-pentanoyl-ACP + NADP+ | cytosol | 1.1.1.100 | SAG0105_RS115510 or SAG0105_RS115930 | -
3OAS3M4: 3-methylbutanoyl-ACPmalonyl-[acyl-carrier-protein] C-acyltransferase (decarboxylating) | 3-methylbutanoyl-ACP,isovaleryl-ACP + H+ + Malonyl-[acyl-carrier protein] => 5-methyl-3-oxo-hexanoyl-ACP + acyl carrier protein + CO2 | cytosol | 2.3.1.41 | SAG0105_RS115910 and (SAG0105_RS115475 or SAG0105_RS115935) | -
3OAR5M6: 5-methyl-3-oxo-hexanoyl-ACPNADP+ oxidoreductase | 5-methyl-3-oxo-hexanoyl-ACP + H+ + NADPH <=> 5-methyl-3-hydroxy-hexanoyl-ACP + NADP+ | cytosol | 1.1.1.100 | SAG0105_RS115930 or SAG0105_RS115510 | -
3HAD5M6: 5-methyl-3-hydroxy-hexanoyl-ACP hydro-lyase | 5-methyl-3-hydroxy-hexanoyl-ACP => 5-methyl-trans-hex-2-enoyl-ACP + H2O | cytosol | 4.2.1.59 | - | -
EAR5M6: 5mthex2eACP[c][e]:nad[c]P+ oxidoreductase (A-specific) | 5-methyl-trans-hex-2-enoyl-ACP + H+ + NADPH => 5-methyl-hexanoyl-ACP + NADP+ | cytosol | 1.3.1.10 | - | -
3OAS5M6: 5-methyl-hexanoyl-ACPmalonyl-[acyl-carrier-protein] C-acyltransferase (decarboxylating) | 5-methyl-hexanoyl-ACP + H+ + Malonyl-[acyl-carrier protein] => 7-methyl-3-oxo-octanoyl-ACP + acyl carrier protein + CO2 | cytosol | 2.3.1.41 | (SAG0105_RS115935 or SAG0105_RS115475) and SAG0105_RS115910 | -
3OAR7M8: 7-methyl-3-oxo-octanoyl-ACPNADP+ oxidoreductase | 7-methyl-3-oxo-octanoyl-ACP + H+ + NADPH <=> 7-methyl-3-hydroxy-octanoyl-ACP + NADP+ | cytosol | 1.1.1.100 | SAG0105_RS115510 or SAG0105_RS115930 | -
3HAD7M8: 7-methyl-3-hydroxy-octanoyl-ACP hydro-lyase | 7-methyl-3-hydroxy-octanoyl-ACP => 7-methyl-trans-oct-2-enoyl-ACP + H2O | cytosol | 4.2.1.59 | - | -
EAR7M8: 7mtoct2eACP[c][e]:nad[c]P+ oxidoreductase (A-specific) | 7-methyl-trans-oct-2-enoyl-ACP + H+ + NADPH => 7-methyl-octanoyl-ACP + NADP+ | cytosol | 1.3.1.10 | - | -
3OAS7M8: 7-methyl-octanoyl-ACPmalonyl-[acyl-carrier-protein] C-acyltransferase (decarboxylating) | 7-methyl-octanoyl-ACP + H+ + Malonyl-[acyl-carrier protein] => 9-methyl-3-oxo-decanoyl-ACP + acyl carrier protein + CO2 | cytosol | 2.3.1.41 | SAG0105_RS115910 and (SAG0105_RS115475 or SAG0105_RS115935) | -
3OAR9M10: 9-methyl-3-oxo-decanoyl-ACPNADP+ oxidoreductase | 9-methyl-3-oxo-decanoyl-ACP + H+ + NADPH <=> 9-methyl-3-hydroxy-decanoyl-ACP + NADP+ | cytosol | 1.1.1.100 | SAG0105_RS115510 or SAG0105_RS115930 | -
3HAD9M10: 9-methyl-3-hydroxy-decanoyl-ACP hydro-lyase | 9-methyl-3-hydroxy-decanoyl-ACP => 9-methyl-trans-dec-2-enoyl-ACP + H2O | cytosol | 4.2.1.59 | - | -
EAR9M10x: 9-methyl-trans-dec-2-enoyl-ACPNAD+ oxidoreductase (A-specific) | 9-methyl-trans-dec-2-enoyl-ACP + H+ + NADH => 9-methyl-decanoyl-ACP + NAD+ | cytosol | 1.3.1.9 | - | -
3OAS9M10: 9-methyl-decanoyl-ACPmalonyl-[acyl-carrier-protein] C-acyltransferase (decarboxylating) | 9-methyl-decanoyl-ACP + H+ + Malonyl-[acyl-carrier protein] => 11-methyl-3-oxo-dodecanoyl-ACP + acyl carrier protein + CO2 | cytosol | 2.3.1.41 | (SAG0105_RS115935 or SAG0105_RS115475) and SAG0105_RS115910 | -
3OAR11M12: 11-methyl-3-oxo-dodecanoyl-ACPNADP+ oxidoreductase | 11-methyl-3-oxo-dodecanoyl-ACP + H+ + NADPH <=> 11-methyl-3-hydroxy-dodecanoyl-ACP + NADP+ | cytosol | 1.1.1.100 | SAG0105_RS115510 or SAG0105_RS115930 | -
3HAD11M12: 11-methyl-3-hydroxy-dodecanoyl-ACP hydro-lyase | 11-methyl-3-hydroxy-dodecanoyl-ACP => 11-methyl-trans-dodec-2-enoyl-ACP + H2O | cytosol | 4.2.1.59 | - | -
EAR11M12x: 11-methyl-trans-dodec-2-enoyl-ACPNAD+ oxidoreductase (A-specific) | 11-methyl-trans-dodec-2-enoyl-ACP + H+ + NADH => 11-methyl-dodecanoyl-ACP + NAD+ | cytosol | 1.3.1.9 | - | -
3OAS11M12: 11-methyl-dodecanoyl-ACPmalonyl-[acyl-carrier-protein] C-acyltransferase (decarboxylating) | 11-methyl-dodecanoyl-ACP + H+ + Malonyl-[acyl-carrier protein] => 13-methyl-3-oxo-tetra-decanoyl-ACP + acyl carrier protein + CO2 | cytosol | 2.3.1.41 | (SAG0105_RS115935 or SAG0105_RS115475) and SAG0105_RS115910 | -
3OAR13M14: 13-methyl-3-oxo-tetra-decanoyl-ACPNADP+ oxidoreductase | 13-methyl-3-oxo-tetra-decanoyl-ACP + H+ + NADPH <=> 13-methyl-3-hydroxy-tetra-decanoyl-ACP + NADP+ | cytosol | 1.1.1.100 | SAG0105_RS115930 or SAG0105_RS115510 | -
3HAD13M14: 13-methyl-3-hydroxy-tetra-decanoyl-ACP hydro-lyase | 13-methyl-3-hydroxy-tetra-decanoyl-ACP => 13-methyl-trans-tetra-dec-2-enoyl-ACP + H2O | cytosol | 4.2.1.59 | - | -
EAR13M14x: 13-methyl-trans-tetra-dec-2-enoyl-ACPNAD+ oxidoreductase (A-specific) | 13-methyl-trans-tetra-dec-2-enoyl-ACP + H+ + NADH => 13-methyl-tetra-decanoyl-ACP + NAD+ | cytosol | 1.3.1.9 | - | -
3OAS13M14: 13-methyl-tetra-decanoyl-ACPmalonyl-[acyl-carrier-protein] C-acyltransferase (decarboxylating) | 13-methyl-tetra-decanoyl-ACP + H+ + Malonyl-[acyl-carrier protein] => 15-methyl-3-oxo-hexa-decanoyl-ACP + acyl carrier protein + CO2 | cytosol | 2.3.1.41 | SAG0105_RS115910 and (SAG0105_RS115475 or SAG0105_RS115935) | -
3OAR15M16: 15-methyl-3-oxo-hexa-decanoyl-ACPNADP+ oxidoreductase | 15-methyl-3-oxo-hexa-decanoyl-ACP + H+ + NADPH <=> 15-methyl-3-hydroxy-hexa-decanoyl-ACP + NADP+ | cytosol | 1.1.1.100 | SAG0105_RS115510 or SAG0105_RS115930 | -
3HAD15M16: 15-methyl-3-hydroxy-hexa-decanoyl-ACP hydro-lyase | 15-methyl-3-hydroxy-hexa-decanoyl-ACP => 15-methyl-trans-hexa-dec-2-enoyl-ACP + H2O | cytosol | 4.2.1.59 | - | -
EAR15M16: 15mtpalm2eACP[c][e]:nad[c]P+ oxidoreductase (A-specific) | 15-methyl-trans-hexa-dec-2-enoyl-ACP + H+ + NADPH => 15-methyl-hexa-decanoyl-ACP + NADP+ | cytosol | 1.3.1.10 | - | -
3OAS4M3O6: 4-methyl-3-oxo-hexanoyl-ACPmalonyl-[acyl-carrier-protein] C-acyltransferase (decarboxylating) | 2-methylbutanoyl-ACP,2-methylbutyryl-ACP + H+ + Malonyl-[acyl-carrier protein] => 4-methyl-3-oxo-hexanoyl-ACP + acyl carrier protein + CO2 | cytosol | 2.3.1.41 | SAG0105_RS115910 and (SAG0105_RS115935 or SAG0105_RS115475) | -
3OAR4M6: 4-methyl-3-oxo-hexanoyl-ACPNADP+ oxidoreductase | 4-methyl-3-oxo-hexanoyl-ACP + H+ + NADPH <=> 4-methyl-3-hydroxy-hexanoyl-ACP + NADP+ | cytosol | 1.1.1.100 | SAG0105_RS115510 or SAG0105_RS115930 | -
3HAD4M6: 4-methyl-3-hydroxy-hexanoyl-ACP hydro-lyase | 4-methyl-3-hydroxy-hexanoyl-ACP => 4-methyl-trans-hex-2-enoyl-ACP + H2O | cytosol | 4.2.1.59 | - | -
EAR4M6: 4mthex2eACP[c][e]:nad[c]P+ oxidoreductase (A-specific) | 4-methyl-trans-hex-2-enoyl-ACP + H+ + NADPH => 4-methyl-hexanoyl-ACP + NADP+ | cytosol | 1.3.1.10 | - | -
3OAS4M6: 4-methyl-hexanoyl-ACPmalonyl-[acyl-carrier-protein] C-acyltransferase (decarboxylating) | 4-methyl-hexanoyl-ACP + H+ + Malonyl-[acyl-carrier protein] => 6-methyl-3-oxo-octanoyl-ACP + acyl carrier protein + CO2 | cytosol | 2.3.1.41 | (SAG0105_RS115475 or SAG0105_RS115935) and SAG0105_RS115910 | -
3OAR6M8: 6-methyl-3-oxo-octanoyl-ACPNADP+ oxidoreductase | 6-methyl-3-oxo-octanoyl-ACP + H+ + NADPH <=> 6-methyl-3-hydroxy-octanoyl-ACP + NADP+ | cytosol | 1.1.1.100 | SAG0105_RS115510 or SAG0105_RS115930 | -
3HAD6M8: 6-methyl-3-hydroxy-octanoyl-ACP hydro-lyase | 6-methyl-3-hydroxy-octanoyl-ACP => 6-methyl-trans-oct-2-enoyl-ACP + H2O | cytosol | 4.2.1.59 | - | -
EAR6M8x: 6-methyl-trans-oct-2-enoyl-ACPNAD+ oxidoreductase (A-specific) | 6-methyl-trans-oct-2-enoyl-ACP + H+ + NADH => 6-methyl-octanoyl-ACP + NAD+ | cytosol | 1.3.1.9 | - | -
3OAS6M8: 6-methyl-octanoyl-ACPmalonyl-[acyl-carrier-protein] C-acyltransferase (decarboxylating) | 6-methyl-octanoyl-ACP + H+ + Malonyl-[acyl-carrier protein] => 8-methyl-3-oxo-decanoyl-ACP + acyl carrier protein + CO2 | cytosol | 2.3.1.41 | SAG0105_RS115910 and (SAG0105_RS115475 or SAG0105_RS115935) | -
3OAR8M10: 8-methyl-3-oxo-decanoyl-ACPNADP+ oxidoreductase | 8-methyl-3-oxo-decanoyl-ACP + H+ + NADPH <=> 8-methyl-3-hydroxy-decanoyl-ACP + NADP+ | cytosol | 1.1.1.100 | SAG0105_RS115930 or SAG0105_RS115510 | -
3HAD8M10: 8-methyl-3-hydroxy-decanoyl-ACP hydro-lyase | 8-methyl-3-hydroxy-decanoyl-ACP => 8-methyl-trans-dec-2-enoyl-ACP + H2O | cytosol | 4.2.1.59 | - | -
EAR8M10x: 8-methyl-trans-dec-2-enoyl-ACPNAD+ oxidoreductase (A-specific) | 8-methyl-trans-dec-2-enoyl-ACP + H+ + NADH => 8-methyl-decanoyl-ACP + NAD+ | cytosol | 1.3.1.9 | - | -
3OAS8M10: 8-methyl-decanoyl-ACPmalonyl-[acyl-carrier-protein] C-acyltransferase (decarboxylating) | 8-methyl-decanoyl-ACP + H+ + Malonyl-[acyl-carrier protein] => 10-methyl-3-oxo-dodecanoyl-ACP + acyl carrier protein + CO2 | cytosol | 2.3.1.41 | SAG0105_RS115910 and (SAG0105_RS115935 or SAG0105_RS115475) | -
3OAR10M12: 10-methyl-3-oxo-dodecanoyl-ACPNADP+ oxidoreductase | 10-methyl-3-oxo-dodecanoyl-ACP + H+ + NADPH <=> 10-methyl-3-hydroxy-dodecanoyl-ACP + NADP+ | cytosol | 1.1.1.100 | SAG0105_RS115930 or SAG0105_RS115510 | -
3HAD10M12: 10-methyl-3-hydroxy-dodecanoyl-ACP hydro-lyase | 10-methyl-3-hydroxy-dodecanoyl-ACP => 10-methyl-trans-dodec-2-enoyl-ACP + H2O | cytosol | 4.2.1.59 | - | -
EAR10M12: 10mtddec2eACP[c][e]:nad[c]P+ oxidoreductase (A-specific) | 10-methyl-trans-dodec-2-enoyl-ACP + H+ + NADPH => 10-methyl-dodecanoyl-ACP + NADP+ | cytosol | 1.3.1.10 | - | -
3OAS10M12: 10-methyl-dodecanoyl-ACPmalonyl-[acyl-carrier-protein] C-acyltransferase (decarboxylating) | 10-methyl-dodecanoyl-ACP + H+ + Malonyl-[acyl-carrier protein] => 12-methyl-3-oxo-tetra-decanoyl-ACP + acyl carrier protein + CO2 | cytosol | 2.3.1.41 | SAG0105_RS115910 and (SAG0105_RS115935 or SAG0105_RS115475) | -
3OAR12M14: 12-methyl-3-oxo-tetra-decanoyl-ACPNADP+ oxidoreductase | 12-methyl-3-oxo-tetra-decanoyl-ACP + H+ + NADPH <=> 12-methyl-3-hydroxy-tetra-decanoyl-ACP + NADP+ | cytosol | 1.1.1.100 | SAG0105_RS115510 or SAG0105_RS115930 | -
3HAD12M14: 12-methyl-3-hydroxy-tetra-decanoyl-ACP hydro-lyase | 12-methyl-3-hydroxy-tetra-decanoyl-ACP => 12-methyl-trans-tetra-dec-2-enoyl-ACP + H2O | cytosol | 4.2.1.59 | - | -
EAR12M14x: 12-methyl-trans-tetra-dec-2-enoyl-ACPNAD+ oxidoreductase (A-specific) | 12-methyl-trans-tetra-dec-2-enoyl-ACP + H+ + NADH => 12-methyl-tetra-decanoyl-ACP + NAD+ | cytosol | 1.3.1.9 | - | -
3OAS12M14: 12-methyl-tetra-decanoyl-ACPmalonyl-[acyl-carrier-protein] C-acyltransferase (decarboxylating) | 12-methyl-tetra-decanoyl-ACP + H+ + Malonyl-[acyl-carrier protein] => 14-methyl-3-oxo-hexa-decanoyl-ACP + acyl carrier protein + CO2 | cytosol | 2.3.1.41 | SAG0105_RS115910 and (SAG0105_RS115935 or SAG0105_RS115475) | -
3OAR14M16: 14-methyl-3-oxo-hexa-decanoyl-ACPNADP+ oxidoreductase | 14-methyl-3-oxo-hexa-decanoyl-ACP + H+ + NADPH <=> 14-methyl-3-hydroxy-hexa-decanoyl-ACP + NADP+ | cytosol | 1.1.1.100 | SAG0105_RS115930 or SAG0105_RS115510 | -
3HAD14M16: 14-methyl-3-hydroxy-hexa-decanoyl-ACP hydro-lyase | 14-methyl-3-hydroxy-hexa-decanoyl-ACP => 14-methyl-trans-hexa-dec-2-enoyl-ACP + H2O | cytosol | 4.2.1.59 | - | -
EAR14M16: 14mtpalm2eACP[c][e]:nad[c]P+ oxidoreductase (A-specific) | 14-methyl-trans-hexa-dec-2-enoyl-ACP + H+ + NADPH => 14-methyl-hexa-decanoyl-ACP + NADP+ | cytosol | 1.3.1.10 | - | -
3OAS4M5: 4-methyl-pentanoyl-ACPmalonyl-[acyl-carrier-protein] C-acyltransferase (decarboxylating) | 4-methyl-pentanoyl-ACP + H+ + Malonyl-[acyl-carrier protein] => 6-methyl-3-oxo-heptanoyl-ACP + acyl carrier protein + CO2 | cytosol | 2.3.1.41 | SAG0105_RS115910 and (SAG0105_RS115475 or SAG0105_RS115935) | -
3OAR6M7: 6-methyl-3-oxo-heptanoyl-ACPNADP+ oxidoreductase | 6-methyl-3-oxo-heptanoyl-ACP + H+ + NADPH <=> 6-methyl-3-hydroxy-heptanoyl-ACP + NADP+ | cytosol | 1.1.1.100 | SAG0105_RS115930 or SAG0105_RS115510 | -
3OAS6M7: 6-methyl-heptanoyl-ACPmalonyl-[acyl-carrier-protein] C-acyltransferase (decarboxylating) | 6-methyl-heptanoyl-ACP + H+ + Malonyl-[acyl-carrier protein] => 8-methyl-3-oxo-nonanoyl-ACP + acyl carrier protein + CO2 | cytosol | 2.3.1.41 | SAG0105_RS115910 and (SAG0105_RS115935 or SAG0105_RS115475) | -
3OAR8M9: 8-methyl-3-oxo-nonanoyl-ACPNADP+ oxidoreductase | 8-methyl-3-oxo-nonanoyl-ACP + H+ + NADPH <=> 8-methyl-3-hydroxy-nonanoyl-ACP + NADP+ | cytosol | 1.1.1.100 | SAG0105_RS115930 or SAG0105_RS115510 | -
3OAS8M9: 8-methyl-nonanoyl-ACPmalonyl-[acyl-carrier-protein] C-acyltransferase (decarboxylating) | 8-methyl-nonanoyl-ACP + H+ + Malonyl-[acyl-carrier protein] => 10-methyl-3-oxo-undecanoyl-ACP + acyl carrier protein + CO2 | cytosol | 2.3.1.41 | (SAG0105_RS115935 or SAG0105_RS115475) and SAG0105_RS115910 | -
3OAR10M11: 10-methyl-3-oxo-undecanoyl-ACPNADP+ oxidoreductase | 10-methyl-3-oxo-undecanoyl-ACP + H+ + NADPH <=> 10-methyl-3-hydroxy-undecanoyl-ACP + NADP+ | cytosol | 1.1.1.100 | SAG0105_RS115510 or SAG0105_RS115930 | -
ECOAH12: 3-hydroxyacyl-CoA dehydratase (3-hydroxyisobutyryl-CoA) | 2-Methylprop-2-enoyl-CoA + H2O => (S)-3-Hydroxyisobutyryl-CoA | cytosol | 4.2.1.17 | WP_000667370.1 | -
ECOAH9: 2-Methylprop-2-enoyl-CoA (2-Methylbut-2-enoyl-CoA) | 2-methylcrotonoyl-CoA(4-) + H2O <=> (2S,3S)-3-hydroxy-2-methylbutanoyl-CoA(4-) | cytosol | 4.2.1.17 | WP_000667370.1 | -
HACD9: 3-hydroxyacyl-CoA dehydrogenase (2-Methylacetoacetyl-CoA) | (2S,3S)-3-hydroxy-2-methylbutanoyl-CoA(4-) + NAD+ <=> 2-methylacetoacetyl-CoA(4-) + H+ + NADH | cytosol | 1.1.1.35 | (unknown gene and SAG0105_RS114165) or SAG0105_RS114165 | -
FACOAL140i: Fatty-Acid- Coenzyme A Ligase (Tetradecanoate) | ATP + CoA + tetradecanoate (n-C14:0) => AMP + Diphosphate + Tetradecanoyl-CoA (n-C14:0CoA) | cytosol | 6.2.1.3 | WP_000894041.1 or SAG0105_RS116925 | -
FACOAL160i: C160 Fatty Acid Activation | ATP + CoA + Hexadecanoate (n-C16:0) => AMP + Palmitoyl-CoA (n-C16:0CoA) + Diphosphate | cytosol | 6.2.1.3 | WP_000894041.1 or SAG0105_RS116925 | -
FACOAL161: Fatty-Acid- Coenzyme A Ligase (Hexadecenoate) | ATP + CoA + Hexadecenoate (n-C16:1) <=> AMP + Hexadecenoyl-CoA (n-C16:1CoA) + Diphosphate | cytosol | - | WP_000894041.1 or SAG0105_RS116925 | -
FACOAL180i: C180 Fatty Acid Activation | ATP + CoA + octadecanoate (n-C18:0) => AMP + Diphosphate + Stearoyl-CoA (n-C18:0CoA) | cytosol | 6.2.1.3 | WP_000894041.1 or SAG0105_RS116925 | -
FACOAL181i: C181 Fatty Acid Activation | ATP + CoA + octadecenoate (n-C18:1) => AMP + Octadecenoyl-CoA (n-C18:1CoA) + Diphosphate | cytosol | 6.2.1.3 | SAG0105_RS116925 or WP_000894041.1 | -
FACOALAI15: fatty-acid--CoA ligase (ANTEISO15) | ATP + CoA + Fatty acid (Anteiso-C15:0) <=> fa4coa,Anteiso-C15:0 CoA Anteisopentadecanoyl-CoA + AMP + Diphosphate | cytosol | 6.2.1.3 | SAG0105_RS116925 or WP_000894041.1 | -
FACOALAI17: fatty-acid--CoA ligase (ANTEISO17) | ATP + CoA + Fatty acid (Anteiso-C17:0) <=> fa12coa,Anteiso-C17:0 CoA Anteisoheptadecanoyl-CoA + AMP + Diphosphate | cytosol | 6.2.1.3 | SAG0105_RS116925 or WP_000894041.1 | -
FACOALI14: fatty-acid--CoA ligase (ISO14) | ATP + CoA + Fatty acid (Iso-C14:0) <=> AMP + fa1coa,Iso-C14:0 CoA Isotetradecanoyl-CoA + Diphosphate | cytosol | 6.2.1.3 | WP_000894041.1 or SAG0105_RS116925 | -
FACOALI15: fatty-acid--CoA ligase (ISO15) | ATP + CoA + Fatty acid (Iso-C15:0) <=> AMP + fa3coa,Iso-C15:0 CoA Isopentadecanoyl-CoA + Diphosphate | cytosol | 6.2.1.3 | SAG0105_RS116925 or WP_000894041.1 | -
FACOALI16: fatty-acid--CoA ligase (ISO16) | ATP + CoA + Fatty acid (iso-C16:0) <=> AMP + fa6coa,Iso-C16:0 CoA Isohexadecanoyl-CoA + Diphosphate | cytosol | 6.2.1.3 | WP_000894041.1 or SAG0105_RS116925 | -
FACOALI17: fatty-acid--CoA ligase (ISO17) | ATP + CoA + Fatty acid (Iso-C17:0) <=> AMP + fa11coa, Iso-C17:0 CoA Isoheptadecanoyl-CoA + Diphosphate | cytosol | 6.2.1.3 | WP_000894041.1 or SAG0105_RS116925 | -
HACD1: 3-hydroxyacyl-CoA dehydrogenase (acetoacetyl-CoA) | Acetoacetyl-CoA + H+ + NADH <=> (S)-3-hydroxybutanoyl-CoA(4-) + NAD+ | cytosol | 1.1.1.35 | (SAG0105_RS114165 and unknown gene) or SAG0105_RS114165 | -
ECOAH1: 3-hydroxyacyl-CoA dehydratase (3-hydroxybutanoyl-CoA) | (S)-3-hydroxybutanoyl-CoA(4-) <=> crotonoyl-CoA(4-) + H2O | cytosol | 4.2.1.17 | WP_000667370.1 | -
HACD2: 3-hydroxyacyl-CoA dehydrogenase (3-oxohexanoyl-CoA) | 3-Oxohexanoyl-CoA + H+ + NADH <=> (S)-3-Hydroxyhexanoyl-CoA + NAD+ | cytosol | 1.1.1.35 | (SAG0105_RS114165 and unknown gene) or SAG0105_RS114165 | -
HACD3: 3-hydroxyacyl-CoA dehydrogenase (3-oxooctanoyl-CoA) | 3-Oxooctanoyl-CoA + H+ + NADH <=> (S)-3-Hydroxyoctanoyl-CoA + NAD+ | cytosol | 1.1.1.35 | (unknown gene and SAG0105_RS114165) or SAG0105_RS114165 | -
ECOAH3: 3-hydroxyacyl-CoA dehydratase (3-hydroxyoctanoyl-CoA) | (S)-3-Hydroxyoctanoyl-CoA <=> H2O + trans-Oct-2-enoyl-CoA | cytosol | 4.2.1.17 | WP_000667370.1 | -
HACD4: 3-hydroxyacyl-CoA dehydrogenase (3-oxodecanoyl-CoA) | 3-Oxodecanoyl-CoA + H+ + NADH <=> (S)-3-Hydroxydecanoyl-CoA + NAD+ | cytosol | 1.1.1.35 | (unknown gene and SAG0105_RS114165) or SAG0105_RS114165 | -
ECOAH4: 3-hydroxyacyl-CoA dehydratase (3-hydroxydecanoyl-CoA) | (S)-3-Hydroxydecanoyl-CoA <=> trans-Dec-2-enoyl-CoA + H2O | cytosol | 4.2.1.17 | WP_000667370.1 | -
HACD5: 3-hydroxyacyl-CoA dehydrogenase (3-oxododecanoyl-CoA) | 3-Oxododecanoyl-CoA + H+ + NADH <=> (S)-3-Hydroxydodecanoyl-CoA + NAD+ | cytosol | 1.1.1.35 | (SAG0105_RS114165 and unknown gene) or SAG0105_RS114165 | -
ECOAH5: 3-hydroxyacyl-CoA dehydratase (3-hydroxydodecanoyl-CoA) | (S)-3-Hydroxydodecanoyl-CoA <=> trans-Dodec-2-enoyl-CoA + H2O | cytosol | 4.2.1.17 | WP_000667370.1 | -
HACD6: 3-hydroxyacyl-CoA dehydrogenase (3-oxotetradecanoyl-CoA) | 3-Oxotetradecanoyl-CoA + H+ + NADH <=> (S)-3-Hydroxytetradecanoyl-CoA + NAD+ | cytosol | 1.1.1.35 | (SAG0105_RS114165 and unknown gene) or SAG0105_RS114165 | -
ECOAH6: 3-hydroxyacyl-CoA dehydratase (3-hydroxytetradecanoyl-CoA) | (S)-3-Hydroxytetradecanoyl-CoA <=> H2O + trans-Tetradec-2-enoyl-CoA | cytosol | 4.2.1.17 | WP_000667370.1 | -
HACD7: 3-hydroxyacyl-CoA dehydrogenase (3-oxohexadecanoyl-CoA) | 3-oxopalmitoyl-CoA(4-) + H+ + NADH <=> (S)-3-Hydroxyhexadecanoyl-CoA + NAD+ | cytosol | 1.1.1.35 | (unknown gene and SAG0105_RS114165) or SAG0105_RS114165 | -
ECOAH7: 3-hydroxyacyl-CoA dehydratase (3-hydroxyhexadecanoyl-CoA) | (S)-3-Hydroxyhexadecanoyl-CoA <=> H2O + trans-Hexadec-2-enoyl-CoA | cytosol | 4.2.1.17 | WP_000667370.1 | -
HADPCOADH3: 3-hydroxyadipyl-CoA dehydrogenase (NADH) | (3S)-3-Hydroxyadipyl-CoA + NAD+ => H+ + NADH + 3-Oxoadipyl-CoA | cytosol | 1.1.1.35 | (SAG0105_RS114165 and unknown gene) or SAG0105_RS114165 | -
KAS14: beta-ketoacyl-ACP synthase | Acetyl-ACP + H+ + Malonyl-[acyl-carrier protein] => acyl carrier protein + Acetoacetyl-ACP + CO2 | cytosol | 2.3.1.41 | (SAG0105_RS115475 or SAG0105_RS115935) and SAG0105_RS115910 | -
3OAR40: 3-oxoacyl-[acyl-carrier-protein] reductase (n-C4:0) | Acetoacetyl-ACP + H+ + NADPH <=> (3R)-3-Hydroxyacyl-[acyl-carrier protein] + NADP+ | cytosol | 1.1.1.100 | SAG0105_RS115510 or SAG0105_RS115930 | -
3HAD40: 3-hydroxyacyl-[acyl-carrier-protein] dehydratase (n-C4:0) | (3R)-3-Hydroxyacyl-[acyl-carrier protein] => But-2-enoyl-[acyl-carrier protein] + H2O | cytosol | 4.2.1.59 | - | -
EAR40x: enoyl-[acyl-carrier-protein] reductase (NADH) (n-C4:0) | But-2-enoyl-[acyl-carrier protein] + H+ + NADH => Butyryl-ACP (n-C4:0ACP) + NAD+ | cytosol | 1.3.1.9 | - | -
3OAS60: 3-oxoacyl-[acyl-carrier-protein] synthase (n-C6:0) | Butyryl-ACP (n-C4:0ACP) + H+ + Malonyl-[acyl-carrier protein] => 3-Oxohexanoyl-[acyl-carrier protein] + acyl carrier protein + CO2 | cytosol | 2.3.1.41 | (SAG0105_RS115475 or SAG0105_RS115935) and SAG0105_RS115910 | -
3OAR60: 3-oxoacyl-[acyl-carrier-protein] reductase (n-C6:0) | 3-Oxohexanoyl-[acyl-carrier protein] + H+ + NADPH <=> (R)-3-Hydroxyhexanoyl-[acyl-carrier protein] + NADP+ | cytosol | 1.1.1.100 | SAG0105_RS115930 or SAG0105_RS115510 | -
3HAD60: 3-hydroxyacyl-[acyl-carrier-protein] dehydratase (n-C6:0) | (R)-3-Hydroxyhexanoyl-[acyl-carrier protein] => H2O + trans-Hex-2-enoyl-[acyl-carrier protein] | cytosol | 4.2.1.59 | - | -
EAR60x: enoyl-[acyl-carrier-protein] reductase (NADH) (n-C6:0) | H+ + NADH + trans-Hex-2-enoyl-[acyl-carrier protein] => Hexanoyl-ACP (n-C6:0ACP) + NAD+ | cytosol | 1.3.1.9 | - | -
3OAS80: 3-oxoacyl-[acyl-carrier-protein] synthase (n-C8:0) | H+ + Hexanoyl-ACP (n-C6:0ACP) + Malonyl-[acyl-carrier protein] => 3-Oxooctanoyl-[acyl-carrier protein] + acyl carrier protein + CO2 | cytosol | 2.3.1.41 | SAG0105_RS115910 and (SAG0105_RS115475 or SAG0105_RS115935) | -
3OAR80: 3-oxoacyl-[acyl-carrier-protein] reductase (n-C8:0) | 3-Oxooctanoyl-[acyl-carrier protein] + H+ + NADPH <=> (R)-3-Hydroxyoctanoyl-[acyl-carrier protein] + NADP+ | cytosol | 1.1.1.100 | SAG0105_RS115510 or SAG0105_RS115930 | -
3HAD80: 3-hydroxyacyl-[acyl-carrier-protein] dehydratase (n-C8:0) | (R)-3-Hydroxyoctanoyl-[acyl-carrier protein] => H2O + trans-Oct-2-enoyl-[acyl-carrier protein] | cytosol | 4.2.1.59 | - | -
EAR80x: enoyl-[acyl-carrier-protein] reductase (NADH) (n-C8:0) | H+ + NADH + trans-Oct-2-enoyl-[acyl-carrier protein] => NAD+ + Octanoyl-ACP (n-C8:0ACP) | cytosol | 1.3.1.9 | - | -
3OAS100: 3-oxoacyl-[acyl-carrier-protein] synthase (n-C10:0) | H+ + Malonyl-[acyl-carrier protein] + Octanoyl-ACP (n-C8:0ACP) => 3-Oxodecanoyl-[acyl-carrier protein] + acyl carrier protein + CO2 | cytosol | 2.3.1.41 | (SAG0105_RS115475 or SAG0105_RS115935) and SAG0105_RS115910 | -
3OAR100: 3-oxoacyl-[acyl-carrier-protein] reductase (n-C10:0) | 3-Oxodecanoyl-[acyl-carrier protein] + H+ + NADPH <=> (R)-3-Hydroxydecanoyl-[acyl-carrier protein] + NADP+ | cytosol | 1.1.1.100 | SAG0105_RS115510 or SAG0105_RS115930 | -
3HAD100: 3-hydroxyacyl-[acyl-carrier-protein] dehydratase (n-C10:0) | (R)-3-Hydroxydecanoyl-[acyl-carrier protein] => H2O + trans-Dec-2-enoyl-[acyl-carrier protein] | cytosol | 4.2.1.59 | - | -
EAR100x: enoyl-[acyl-carrier-protein] reductase (NADH) (n-C10:0) | H+ + NADH + trans-Dec-2-enoyl-[acyl-carrier protein] => Decanoyl-ACP (n-C10:0ACP) + NAD+ | cytosol | 1.3.1.9 | - | -
3OAS120: 3-oxoacyl-[acyl-carrier-protein] synthase (n-C12:0) | Decanoyl-ACP (n-C10:0ACP) + H+ + Malonyl-[acyl-carrier protein] => 3-Oxododecanoyl-[acyl-carrier protein] + acyl carrier protein + CO2 | cytosol | 2.3.1.41 | (SAG0105_RS115935 or SAG0105_RS115475) and SAG0105_RS115910 | -
3OAR120: 3-oxoacyl-[acyl-carrier-protein] reductase (n-C12:0) | 3-Oxododecanoyl-[acyl-carrier protein] + H+ + NADPH <=> (R)-3-Hydroxydodecanoyl-[acyl-carrier protein] + NADP+ | cytosol | 1.1.1.100 | SAG0105_RS115510 or SAG0105_RS115930 | -
3HAD120: 3-hydroxyacyl-[acyl-carrier-protein] dehydratase (n-C12:0) | (R)-3-Hydroxydodecanoyl-[acyl-carrier protein] => H2O + trans-Dodec-2-enoyl-[acyl-carrier protein] | cytosol | 4.2.1.59 | - | -
EAR120x: enoyl-[acyl-carrier-protein] reductase (NADH) (n-C12:0) | H+ + NADH + trans-Dodec-2-enoyl-[acyl-carrier protein] => Dodecanoyl-ACP (n-C12:0ACP) + NAD+ | cytosol | 1.3.1.9 | - | -
3OAS140: 3-oxoacyl-[acyl-carrier-protein] synthase (n-C14:0) | Dodecanoyl-ACP (n-C12:0ACP) + H+ + Malonyl-[acyl-carrier protein] => 3-Oxotetradecanoyl-[acyl-carrier protein] + acyl carrier protein + CO2 | cytosol | 2.3.1.41 | (SAG0105_RS115935 or SAG0105_RS115475) and SAG0105_RS115910 | -
3OAR140: 3-oxoacyl-[acyl-carrier-protein] reductase (n-C14:0) | 3-Oxotetradecanoyl-[acyl-carrier protein] + H+ + NADPH <=> (R)-3-Hydroxytetradecanoyl-[acyl-carrier protein] + NADP+ | cytosol | 1.1.1.100 | SAG0105_RS115930 or SAG0105_RS115510 | -
3HAD140: 3-hydroxyacyl-[acyl-carrier-protein] dehydratase (n-C14:0) | (R)-3-Hydroxytetradecanoyl-[acyl-carrier protein] => H2O + trans-Tetradec-2-enoyl-[acyl-carrier protein] | cytosol | 4.2.1.59 | - | -
EAR140x: enoyl-[acyl-carrier-protein] reductase (NADH) (n-C14:0) | H+ + NADH + trans-Tetradec-2-enoyl-[acyl-carrier protein] => Myristoyl-ACP (n-C14:0ACP) + NAD+ | cytosol | 1.3.1.9 | - | -
3OAS160: 3-oxoacyl-[acyl-carrier-protein] synthase (n-C16:0) | H+ + Malonyl-[acyl-carrier protein] + Myristoyl-ACP (n-C14:0ACP) => 3-Oxohexadecanoyl-[acyl-carrier protein] + acyl carrier protein + CO2 | cytosol | 2.3.1.41 | SAG0105_RS115910 and (SAG0105_RS115475 or SAG0105_RS115935) | -
3OAR160: 3-oxoacyl-[acyl-carrier-protein] reductase (n-C16:0) | 3-Oxohexadecanoyl-[acyl-carrier protein] + H+ + NADPH <=> R-3-hydroxypalmitoyl-[acyl-carrier protein] + NADP+ | cytosol | 1.1.1.100 | SAG0105_RS115510 or SAG0105_RS115930 | -
3HAD160: 3-hydroxyacyl-[acyl-carrier-protein] dehydratase (n-C16:0) | R-3-hydroxypalmitoyl-[acyl-carrier protein] => H2O + trans-Hexadec-2-enoyl-[acyl-carrier protein] | cytosol | 4.2.1.59 | - | -
EAR160x: enoyl-[acyl-carrier-protein] reductase (NADH) (n-C16:0) | H+ + NADH + trans-Hexadec-2-enoyl-[acyl-carrier protein] => NAD+ + Palmitoyl-ACP (n-C16:0ACP) | cytosol | 1.3.1.9 | - | -
3OAS180: 3-oxoacyl-[acyl-carrier-protein] synthase (n-C18:0) | H+ + Malonyl-[acyl-carrier protein] + Palmitoyl-ACP (n-C16:0ACP) => 3-Oxooctadecanoyl-[acyl-carrier protein] + acyl carrier protein + CO2 | cytosol | 2.3.1.41 | SAG0105_RS115910 and (SAG0105_RS115475 or SAG0105_RS115935) | -
3OAR180: 3-oxoacyl-[acyl-carrier-protein] reductase (n-C18:0) | 3-Oxooctadecanoyl-[acyl-carrier protein] + H+ + NADPH <=> (R)-3-Hydroxyoctadecanoyl-[acyl-carrier protein] + NADP+ | cytosol | 1.1.1.100 | SAG0105_RS115510 or SAG0105_RS115930 | -
3HAD180: 3-hydroxyacyl-[acyl-carrier-protein] dehydratase (n-C18:0) | (R)-3-Hydroxyoctadecanoyl-[acyl-carrier protein] => H2O + trans-octadec-2-enoyl-[acyl-carrier protein] | cytosol | 4.2.1.59 | - | -
EAR180x: enoyl-[acyl-carrier-protein] reductase (NADH) (n-C18:0) | H+ + NADH + trans-octadec-2-enoyl-[acyl-carrier protein] => NAD+ + Octadecanoyl-ACP (n-C18:0ACP) | cytosol | 1.3.1.9 | - | -

Genes: SAG0105_RS115510, SAG0105_RS115930, SAG0105_RS115475, SAG0105_RS115935, SAG0105_RS115910, WP_000667370.1, WP_000894041.1, SAG0105_RS116925, SAG0105_RS114165